One carbon pool by folate in Lactobacillus gasseri
Subsystem of Lactobacillus gasseri strain AL5 (Tjmoutinho/Lactobacillus), a genome-scale metabolic model of Lactobacillus gasseri. It holds 8 reactions and 5 genes.
The model file names no subsystems; reactions are grouped by the subsystem or pathway that their identifiers have in BiGG, VMH, KEGG or MetaCyc, so a group may be only a fragment of its pathway.

1. 5,10-methylenetetrahydrofolate:NADP+ oxidoreductase, EC 1.5.1.5
   NADP + 5-10-Methylenetetrahydrofolate <-> NADPH + 5-10-Methenyltetrahydrofolate  (cytosol)
   Genes: 1596__SBML_DOT2SBML_DOT__peg_._862 and 1596__SBML_DOT2SBML_DOT__peg_._862

2. 5,10-Methenyltetrahydrofolate 5-hydrolase(decyclizing), EC 3.5.4.9
   H2O + 5-10-Methenyltetrahydrofolate <-> H+ + 10-Formyltetrahydrofolate  (cytosol)
   Genes: 1596__SBML_DOT2SBML_DOT__peg_._1087 or (1596__SBML_DOT2SBML_DOT__peg_._862 and 1596__SBML_DOT2SBML_DOT__peg_._862)

3. Formate:tetrahydrofolate ligase (ADP-forming), EC 6.3.4.3
   ATP + Formate + Tetrahydrofolate <-> ADP + Phosphate + 10-Formyltetrahydrofolate  (cytosol)
   Genes: 1596__SBML_DOT2SBML_DOT__peg_._1087

4. 5-Formyltetrahydrofolate:L-glutamate N-formiminotransferase, EC 2.1.2.5
   L-Glutamate + 5-Formyltetrahydrofolate <-> H+ + Tetrahydrofolate + N-Formyl-L-glutamate  (cytosol)
   Genes: 1596__SBML_DOT2SBML_DOT__peg_._872

5. 5,6,7,8-Tetrahydrofolate:NADP+ oxidoreductase, EC 1.5.1.3
   NADP + Tetrahydrofolate <-> NADPH + H+ + Dihydrofolate  (cytosol)
   Genes: 1596__SBML_DOT2SBML_DOT__peg_._943

6. Dihydrofolate:NADP+ oxidoreductase, EC 1.5.1.3
   NADP + Dihydrofolate <-> NADPH + H+ + Folate  (cytosol)
   Genes: 1596__SBML_DOT2SBML_DOT__peg_._943

7. 5-Formyltetrahydrofolate cyclo-ligase (ADP-forming), EC 6.3.3.2
   ATP + 5-Formyltetrahydrofolate -> ADP + Phosphate + 5-10-Methenyltetrahydrofolate  (cytosol)
   Genes: 1596__SBML_DOT2SBML_DOT__peg_._1550

8. 5-methyltetrahydrofolate:NADP+ oxidoreductase, EC 1.5.1.20
   NADPH + H+ + 5-10-Methylenetetrahydrofolate -> NADP + 5-Methyltetrahydrofolate  (cytosol)